# De Novo Triacylglycerol Biosynthesis TG(i-24:0/20:0/18:0) (SMP0042718, PW043622)

Organism: Homo sapiens
Category: Metabolic

## Description
A triglyceride (TG, triacylglycerol, TAG, or triacylglyceride) is an ester derived from glycerol and three fatty acids. Triglycerides are the main constituents of body fat in humans and other animals, as well as vegetable fat. They are also present in the blood to enable the bidirectional transference of adipose fat and blood glucose from the liver, and are a major component of human skin oils. (Wikipedia) De novo biosynthesis of triglycerides is also known as the phosphatidic acid pathway, and it is mainly associated with the liver and adipose tissue. All membrane-localized enzymes are coloured dark green in the image. First, dihydroxyacetone phosphate (or glycerone phosphate) from glycolysis is used by the cytosolic enzyme glycerol-3-phosphate dehydrogenase [NAD(+)] to synthesize sn-glycerol 3-phosphate. Second, the mitochondrial outer membrane enzyme glycerol-3-phosphate acyltransferase esterifies an acyl-group to the sn-1 position of sn-glycerol 3-phosphate to form 1-acyl-sn-glycerol 3-phosphate (lysophosphatidic acid or LPA). The next three steps are localized to the endoplasmic reticulum membrane. The enzyme 1-acyl-sn-glycerol-3-phosphate acyltransferase converts LPA into phosphatidic acid (1,2-diacyl-sn-glycerol 3-phosphate) by esterifying an acyl-group to the sn-2 position of the glycerol backbone. Next, magnesium-dependent phosphatidate phosphatase catalyzes the conversion of phosphatidic acid into diacylglycerol. Last, the enzyme diacylglycerol O-acyltransferase synthesizes triacylglycerol from diacylglycerol and a fatty acyl-CoA.

## Proteins
Glycerol-3-phosphate acyltransferase 1, mitochondrial (GPAM, Q9HCL2); Glycerol-3-phosphate dehydrogenase [NAD(+)], cytoplasmic (GPD1, P21695); 1-acyl-sn-glycerol-3-phosphate acyltransferase alpha (AGPAT1, Q99943); Diacylglycerol O-acyltransferase 1 (DGAT1, O75907); Phosphatidate phosphatase LPIN1 (LPIN1, Q14693)

## Metabolites
Coenzyme A; DG(i-24:0/20:0/0:0); Dihydroxyacetone phosphate; Eicosanoyl-CoA; Glycerol 3-phosphate; Hydrogen Ion; Isotetracosanoyl-CoA; LPA(i-24:0/0:0); NAD; NADH; PA(i-24:0/20:0); Phosphate; Stearoyl-CoA; TG(i-24:0/20:0/18:0); Water

## Reactions and transport
1. NADH + Dihydroxyacetone phosphate + Hydrogen Ion => NAD + Glycerol 3-phosphate; catalyst: Glycerol-3-phosphate dehydrogenase [NAD(+)], cytoplasmic (GPD1)
2. Isotetracosanoyl-CoA + Glycerol 3-phosphate => Coenzyme A + LPA(i-24:0/0:0); catalyst: Glycerol-3-phosphate acyltransferase 1, mitochondrial (GPAM)
3. Eicosanoyl-CoA + LPA(i-24:0/0:0) => Coenzyme A + PA(i-24:0/20:0); catalyst: 1-acyl-sn-glycerol-3-phosphate acyltransferase alpha (AGPAT1)
4. Water + PA(i-24:0/20:0) => DG(i-24:0/20:0/0:0) + Phosphate; catalyst: Phosphatidate phosphatase LPIN1 (LPIN1)
5. DG(i-24:0/20:0/0:0) + Stearoyl-CoA => Coenzyme A + TG(i-24:0/20:0/18:0); catalyst: Diacylglycerol O-acyltransferase 1 (DGAT1)

## Linked pathways
Glycolysis via Dihydroxyacetone phosphate

## References
PMID 18238778, PMID 21873652, PMID 16214399, PMID 8944226, PMID 24549054, PMID 7772607, PMID 14702039, PMID 17974005